One subsystem of LPlantarum (Anna-cell/mimeco), a genome-scale metabolic model of an organism or community that the file does not name: 3 reactions and 6 genes.

- Acetyl-CoA + carboxybiotin => Malonyl-CoA + BIOT in the cytosol. Acetyl-CoA carbon-dioxide ligase (EC 2.1.3.15), encoded by (WP_003640417.1 or WP_003640918.1) and WP_003640418.1.
- ATP + H2CO3 + Holo-[carboxylase] => Phosphate + H+ + ADP + Carboxybiotin-carboxyl-carrier protein in the cytosol. biotin-carboxyl-carrier-protein:carbon-dioxide ligase (ADP-forming) (EC 6.3.4.14), encoded by WP_003640416.1 or WP_013355226.1 or WP_022637949.1.
- Acetyl-CoA + Carboxybiotin-carboxyl-carrier protein => Malonyl-CoA + Holo-[carboxylase] in the cytosol. Acetyl-CoA:carbon-dioxide ligase (ADP-forming) (EC 2.1.3.15), encoded by (WP_003640417.1 or WP_003640918.1) and WP_003640418.1.

Subsystem: 3-hydroxypropanoate cycle